succinate fermentation to butanoate in an organism or community that the file does not name
Subsystem of filtered-Reactions.tbl (DriesClose/Validation-PaRMMoSaHN), a genome-scale metabolic model of an organism or community that the file does not name. It holds 9 reactions and 9 genes.

reaction | equation | compartment | EC | gene rule | PMID
4-hydroxybutanoyl-CoA hydro-lyase | 4-Hydroxybutyryl-CoA => H2O + 3-Butenoyl-CoA | cytosol | 4.2.1.120 | EGBHEG_01740 | -
4-hydroxybutanoyl-CoA dehydratase | 4-Hydroxybutyryl-CoA => H2O + Crotonyl-CoA | cytosol | 4.2.1.120 | EGBHEG_01740 | -
Butyryl-CoA dehydrogenase (Etf complex) | 2 NADH + Crotonyl-CoA + 2 Oxidizedferredoxin => 2 NAD + Butyryl-CoA + 2 Reducedferredoxin | cytosol | 1.3.1.109 | EGBHEG_05740 or EGBHEG_14255 or EGBHEG_23540 or EGBHEG_23605 | -
Butanoyl-CoA:acetate CoA-transferase | Acetate + Butyryl-CoA <=> Acetyl-CoA + Butyrate | cytosol | 2.8.3.1, 2.8.3.8 | EGBHEG_04455 and (EGBHEG_14885 or EGBHEG_15225) | -
Acetoacetyl-CoA:acetate CoA-transferase | Acetate + Acetoacetyl-CoA <=> Acetyl-CoA + Acetoacetate | cytosol | 2.8.3.1, 2.8.3.8 | EGBHEG_04455 and (EGBHEG_14885 or EGBHEG_15225) | -
3-hydroxy-5-oxohexanoyl-CoA:acetate CoA-transferase | H+ + Acetyl-CoA + 3-Hydroxy-5-oxohexanoate <=> Acetate + 3-Hydroxy-5-oxohexanoyl-CoA | cytosol | 2.8.3.1, 2.8.3.8 | EGBHEG_04455 and (EGBHEG_14885 or EGBHEG_15225) | -
Acyl-CoA:acetate CoA-transferase | Acetate + Acyl-CoA => H+ + Acetyl-CoA + Alkanate | cytosol | 2.8.3.1, 2.8.3.8 | EGBHEG_04455 and (EGBHEG_14885 or EGBHEG_15225) | -
Acetyl-CoA:hexanoate-CoA transferase | Acetyl-CoA + Hexanoate <=> Acetate + Hexanoyl-CoA | cytosol | 2.8.3.1, 2.8.3.8 | EGBHEG_04455 and (EGBHEG_14885 or EGBHEG_15225) | -
RXN-8807 | Acetyl-CoA + Succinate <=> Acetate + Succinyl-CoA | cytosol | 2.8.3.18 | EGBHEG_01755 | -

Genes: EGBHEG_04455, EGBHEG_14885, EGBHEG_15225, EGBHEG_01740, EGBHEG_01755, EGBHEG_05740, EGBHEG_14255, EGBHEG_23540, EGBHEG_23605